Achromobacter xylosoxidans GCA_900475575.1 (cristalzucsd/Achromobacter_xylosoxidans): Cofactor and Prosthetic Group Biosynthesis (part 2 of 2)
Organism: Achromobacter xylosoxidans
191 reactions and 156 genes.
The model file names no subsystems; reactions are grouped by the subsystem or pathway that their identifiers have in BiGG, VMH, KEGG or MetaCyc, so a group may be only a fragment of its pathway.

96. Pyrimidine phosphatase, EC 3.1.3.104, 3.1.3.-
   H2O + 5-Amino-6-(5'-phosphoribitylamino)uracil -> Phosphate + 4-(1-D-Ribitylamino)-5-aminouracil  (cytoplasm)
   Rhea 25197, 25200; KEGG R07280; MetaNetX MNXR96145

97. FAD reductase, EC 1.5.1.37, 1.5.1.36, 1.5.1.45
   H+ + NADH + FAD -> FADH2 + NAD+  (cytoplasm)
   Genes: G_SQG71516__46__1
   Rhea 30150, 30149; KEGG R09748; MetaNetX MNXR99215

98. 1-Deoxy-D-xylulose kinase, EC 2.7.1
   1-deoxy-D-xylulose + ATP -> H+ + ADP + 1-deoxy-D-xylulose 5-phosphate  (cytoplasm)
   Genes: G_SQG70138__46__1
   Rhea 27991, 27990; MetaNetX MNXR97832

99. GTP cyclohydrolase I, EC 3.5.4.16
   H2O + GTP -> H+ + 2-Amino-4-hydroxy-6-(erythro-1,2,3-trihydroxypropyl)dihydropteridine triphosphate + Formate  (cytoplasm)
   Genes: G_SQG71274__46__1 or G_SQG71274__46__1 or G_SQG74411__46__1
   Rhea 17476, 17473; KEGG R00424; MetaNetX MNXR100453

100. Dihydroneopterin triphosphate pyrophosphatase, EC 3.6.1.67
   H2O + 2-Amino-4-hydroxy-6-(erythro-1,2,3-trihydroxypropyl)dihydropteridine triphosphate -> H+ + Dihydroneopterin monophosphate + Diphosphate  (cytoplasm)
   Genes: G_SQG70161__46__1
   Rhea 25302, 25305; KEGG R04638; MetaNetX MNXR97680

101. Dihydroneopterin monophosphate dephosphorylase, EC 3.6.1.-
   Dihydroneopterin monophosphate + H2O -> Phosphate + Dihydroneopterin  (cytoplasm)
   Rhea 25308, 25309; KEGG R04621; MetaNetX MNXR126238

102. Dihydroneopterin epimerase
   Dihydroneopterin <-> Dihydromonapterin  (cytoplasm)
   Genes: G_SQG69965__46__1
   MetaNetX MNXR138236

103. Dihydroneopterin aldolase reversible, EC 4.1.2.25
   Dihydroneopterin <-> 6-hydroxymethyl dihydropterin + Glycolaldehyde  (cytoplasm)
   Genes: G_SQG69965__46__1
   Rhea 10541, 10540; KEGG R03504; MetaNetX MNXR125603

104. 6-hydroxymethyl-dihydropterin pyrophosphokinase, EC 2.7.6.3
   ATP + 6-hydroxymethyl dihydropterin -> H+ + 6-hydroxymethyl-dihydropterin pyrophosphate + AMP  (cytoplasm)
   Genes: G_SQG70487__46__1
   Rhea 11413, 11412; KEGG R03503; MetaNetX MNXR100694

105. Dihydropteroate synthase, EC 2.5.1.15
   6-hydroxymethyl-dihydropterin pyrophosphate + 4-Aminobenzoate -> Diphosphate + Dihydropteroate  (cytoplasm)
   Genes: G_SQG76920__46__1
   Rhea 19950, 19949; KEGG R03067; MetaNetX MNXR140085

106. Dihydrofolate synthase, EC 6.3.2.12, 6.3.2.17
   ATP + L-Glutamate + Dihydropteroate -> H+ + ADP + Phosphate + 7,8-Dihydrofolate  (cytoplasm)
   Genes: G_SQG72021__46__1
   Rhea 23585, 23587; KEGG R02237; MetaNetX MNXR140043

107. Dihydrofolate reductase, EC 1.5.1.3
   H+ + NADPH + 7,8-Dihydrofolate <-> 5,6,7,8-Tetrahydrofolate + NADP+  (cytoplasm)
   Genes: G_SQG77488__46__1
   Rhea 15010, 15009; KEGG R00939; MetaNetX MNXR97401

108. 6-carboxy-5,6,7,8-tetrahydropterin synthase, EC 4.1.2.50
   H2O + 2-Amino-4-hydroxy-6-(erythro-1,2,3-trihydroxypropyl)dihydropteridine triphosphate -> H+ + Inorganic triphosphate + 6-carboxy-5,6,7,8-tetrahydropterin + Acetaldehyde  (cytoplasm)
   Genes: G_SQG74467__46__1
   Rhea 27969, 27968; KEGG R09959; MetaNetX MNXR95095

109. Cob(I)alamin adenosyltransferase, EC 2.5.1.17
   H+ + Cob(I)alamin + ATP <-> Adenosylcobalamin + Inorganic triphosphate  (cytoplasm)
   Genes: G_SQG78084__46__1
   KEGG R01492; MetaNetX MNXR96476

110. Cobinamide adenyltransferase, EC 2.5.1.17
   H+ + ATP + Cobinamide <-> Inorganic triphosphate + Adenosyl cobinamide  (cytoplasm)
   Genes: G_SQG78084__46__1
   MetaNetX MNXR96465

111. Adenosyl cobinamide kinase, EC 2.7.1.156
   ATP + Adenosyl cobinamide -> H+ + ADP + Adenosyl cobinamide phosphate  (cytoplasm)
   Genes: G_SQG78168__46__1
   KEGG R05221; MetaNetX MNXR95465

112. Erythrose 4-phosphate dehydrogenase, EC 1.2.1.72
   NAD+ + D-Erythrose 4-phosphate + H2O <-> 2 H+ + NADH + 4-Phospho-D-erythronate  (cytoplasm)
   Genes: G_SQG77049__46__1
   Rhea 12058, 12057; KEGG R01825; MetaNetX MNXR97842

113. Erythronate 4-phosphate (4per) dehydrogenase, EC 1.1.1.290
   NAD+ + 4-Phospho-D-erythronate <-> H+ + 2-Oxo-3-hydroxy-4-phosphobutanoate + NADH  (cytoplasm)
   Genes: G_SQG69627__46__1 or G_SQG69963__46__1 or G_SQG70060__46__1 or G_SQG70077__46__1 or G_SQG70357__46__1 or G_SQG71761__46__1 or G_SQG74050__46__1 or G_SQG75048__46__1 or G_SQG75892__46__1 or G_SQG76007__46__1
   Rhea 18831, 18830; KEGG R04210; MetaNetX MNXR102495

114. O-Phospho-4-hydroxy-L-threonine:2-oxoglutarate aminotransferase, EC 2.6.1.52
   2-Oxo-3-hydroxy-4-phosphobutanoate + L-Glutamate <-> 2-Oxoglutarate + O-Phospho-4-hydroxy-L-threonine  (cytoplasm)
   Genes: G_SQG71170__46__1
   Rhea 16576, 16575; KEGG R05085; MetaNetX MNXR102169

115. 7-cyano-7-carbaguanine synthase, EC 6.3.4.20
   Ammonium + ATP + 7-deaza-7-carboxyguanine -> 7-cyano-7-carbaguanine + H+ + ADP + Phosphate + H2O  (cytoplasm)
   Genes: G_SQG77715__46__1
   Rhea 27985, 27984; KEGG R09978; MetaNetX MNXR96492

116. 7-cyano-7-deazaguanine reductase, EC 1.7.1.13
   7-cyano-7-carbaguanine + 3 H+ + 2 NADPH -> 7-aminomethyl-7-deazaguanine + 2 NADP+  (cytoplasm)
   Genes: G_SQG76724__46__1
   Rhea 13410, 13411; KEGG R07605; MetaNetX MNXR96521

117. SUF [4Fe-4S] Transfer
   4 H+ + SufBCD with bound [4Fe-4S] cluster -> SufBCD scaffold complex + [4Fe-4S] iron-sulfur cluster  (cytoplasm)
   Genes: G_SQG75535__46__1
   MetaNetX MNXR104172

118. Lipoyl(octanoyl) transferase
   H+ + Octanoyl-ACP (n-C8:0ACP) -> Octanoate (protein bound) + Acyl carrier protein  (cytoplasm)
   Genes: G_SQG78088__46__1
   MetaNetX MNXR101089

119. 4-Hydroxy-L-threonine kinase, EC 2.7.1
   ATP + 4-Hydroxy-L-threonine -> H+ + ADP + O-Phospho-4-hydroxy-L-threonine  (cytoplasm)
   Rhea 28788, 28790; MetaNetX MNXR95023

120. 4-amino-2-methyl-5-phosphomethylpyrimidine synthetase
   NAD+ + 5-amino-1-(5-phospho-D-ribosyl)imidazole + H2O -> 3 H+ + 4-Amino-2-methyl-5-phosphomethylpyrimidine + NADH + 2 Formate  (cytoplasm)
   Genes: G_SQG77910__46__1
   MetaNetX MNXR142626

121. P-aminobenzoyl-glutamate hydrolase
   H2O + 4-aminobenzoyl-glutamate <-> L-Glutamate + 4-Aminobenzoate  (cytoplasm)
   Genes: G_SQG71250__46__1

122. Gamma-glutamylcysteine synthetase, EC 6.3.2.2
   L-Cysteine + ATP + L-Glutamate -> H+ + ADP + Phosphate + Gamma-L-Glutamyl-L-cysteine  (cytoplasm)
   Genes: G_SQG70053__46__1
   Rhea 13285, 13287; KEGG R00894; MetaNetX MNXR100074

123. Glutathione synthetase, EC 6.3.2.3
   ATP + Glycine + Gamma-L-Glutamyl-L-cysteine -> H+ + Reduced glutathione + ADP + Phosphate  (cytoplasm)
   Genes: G_SQG71622__46__1
   Rhea 13558, 13557; KEGG R00497; MetaNetX MNXR100450

124. Glutamyl-tRNA synthetase, EC 6.1.1.17, 6.1.1.24
   ATP + L-Glutamate + TRNA (Glu) -> L-Glutamyl-tRNA(Glu) + Diphosphate + AMP  (cytoplasm)
   Genes: G_SQG70245__46__1
   KEGG R05578; MetaNetX MNXR100295

125. Glutamyl-tRNA reductase, EC 1.2.1.70
   H+ + L-Glutamyl-tRNA(Glu) + NADPH -> L-Glutamate 1-semialdehyde + NADP+ + TRNA (Glu)  (cytoplasm)
   Genes: G_SQG77761__46__1
   KEGG R04109; MetaNetX MNXR100294

126. Glutamate-1-semialdehyde aminotransferase, EC 5.4.3.8
   L-Glutamate 1-semialdehyde <-> 5-Amino-4-oxopentanoate  (cytoplasm)
   Genes: G_SQG70192__46__1
   Rhea 14265, 14267; KEGG R02272; MetaNetX MNXR99850

127. Porphobilinogen synthase, EC 4.2.1.24
   2 5-Amino-4-oxopentanoate -> H+ + 2 H2O + Porphobilinogen  (cytoplasm)
   Genes: G_SQG78180__46__1
   Rhea 24064, 24066; KEGG R00036; MetaNetX MNXR103095

128. Hydroxymethylbilane synthase, EC 2.5.1.61, 4.3.1.8
   H2O + 4 Porphobilinogen -> 4 Ammonium + Hydroxymethylbilane  (cytoplasm)
   Genes: G_SQG71317__46__1
   Rhea 13187, 13186; KEGG R00084; MetaNetX MNXR100658

129. Uroporphyrinogen-III synthase, EC 4.2.1.75
   Hydroxymethylbilane -> Uroporphyrinogen III + H2O  (cytoplasm)
   Rhea 18966, 18968; KEGG R03165; MetaNetX MNXR105139

130. Uroporphyrinogen methyltransferase, EC 2.1.1.107
   2 S-Adenosyl-L-methionine + Uroporphyrinogen III -> H+ + Dihydrosirohydrochlorin + 2 S-Adenosyl-L-homocysteine  (cytoplasm)
   Genes: G_SQG77069__46__1 or G_SQG71319__46__1
   Rhea 32462, 32461; KEGG R03194; MetaNetX MNXR105137

131. Sirohydrochlorin dehydrogenase (NAD), EC 1.3.1.76
   NAD+ + Dihydrosirohydrochlorin -> H+ + Sirohydrochlorin + NADH  (cytoplasm)
   Genes: G_SQG77069__46__1
   Rhea 15613, 15614; KEGG R03947; MetaNetX MNXR104373

132. Uroporphyrinogen decarboxylase (uroporphyrinogen III), EC 4.1.1.37
   4 H+ + Uroporphyrinogen III -> Coproporphyrinogen III + 4 CO2  (cytoplasm)
   Genes: G_SQG69998__46__1
   Rhea 19868, 19865; KEGG R03197; MetaNetX MNXR105140

133. Oxygen Independent coproporphyrinogen-III oxidase, EC 1.3.98.3, 1.3.99.22
   2 S-Adenosyl-L-methionine + Coproporphyrinogen III -> 2 L-Methionine + 2 5'-Deoxyadenosine + Protoporphyrinogen IX + 2 CO2  (cytoplasm)
   Genes: G_SQG71617__46__1
   Rhea 15425, 15427; KEGG R06895; MetaNetX MNXR96881

134. Protoporphyrinogen oxidase (aerobic), EC 1.3.3.4
   1.5 O2 + Protoporphyrinogen IX -> Protoporphyrin + 3 H2O  (cytoplasm)
   Genes: G_SQG75924__46__1
   MetaNetX MNXR103128

135. Protoporphyrinogen oxidase (anaerobic), EC 1.3.3.4
   3 Fumarate + Protoporphyrinogen IX -> Protoporphyrin + 3 Succinate  (cytoplasm)
   MetaNetX MNXR103130

136. Coproporphyrinogen oxidase (O2 required), EC 1.3.3.3
   2 H+ + O2 + Coproporphyrinogen III -> 2 H2O + Protoporphyrinogen IX + 2 CO2  (cytoplasm)
   Genes: G_SQG71475__46__1
   Rhea 18257, 18258; KEGG R03220; MetaNetX MNXR96880

137. 3-methyl-2-oxobutanoate hydroxymethyltransferase, EC 2.1.2.11
   3-Methyl-2-oxobutanoate + 5,10-Methylenetetrahydrofolate + H2O -> 5,6,7,8-Tetrahydrofolate + 2-Dehydropantoate  (cytoplasm)
   Genes: G_SQG69864__46__1
   Rhea 11824, 11827; KEGG R01226; MetaNetX MNXR101702

138. 2-dehydropantoate 2-reductase, EC 1.1.1.169
   H+ + 2-Dehydropantoate + NADPH -> NADP+ + (R)-Pantoate  (cytoplasm)
   Genes: G_SQG69649__46__1
   Rhea 16233, 16234; KEGG R02472; MetaNetX MNXR97779

139. Pantothenate synthase, EC 6.3.2.1
   Beta-Alanine + ATP + (R)-Pantoate -> H+ + (R)-Pantothenate + Diphosphate + AMP  (cytoplasm)
   Genes: G_SQG70142__46__1
   Rhea 10914, 10913; KEGG R02473; MetaNetX MNXR102345

140. Pantothenate kinase, EC 2.7.1.33
   (R)-Pantothenate + ATP -> H+ + ADP + D-4'-Phosphopantothenate  (cytoplasm)
   Genes: G_SQG78097__46__1
   Rhea 16376, 16375; KEGG R03018; MetaNetX MNXR103050

141. Phosphopantothenate-cysteine ligase, EC 6.3.2.5
   CTP + L-Cysteine + D-4'-Phosphopantothenate -> H+ + Diphosphate + CMP + N-((R)-4-Phosphopantothenoyl)-L-cysteine  (cytoplasm)
   Genes: G_SQG75766__46__1
   Rhea 19399, 19400; KEGG R04231; MetaNetX MNXR103119

142. Phosphopantothenoylcysteine decarboxylase, EC 4.1.1.36
   H+ + N-((R)-4-Phosphopantothenoyl)-L-cysteine -> Pantetheine 4'-phosphate + CO2  (cytoplasm)
   Genes: G_SQG75766__46__1
   Rhea 16793, 16796; KEGG R03269; MetaNetX MNXR103098

143. Pantetheine-phosphate adenylyltransferase, EC 2.7.7.3
   H+ + Pantetheine 4'-phosphate + ATP -> Diphosphate + Dephospho-CoA  (cytoplasm)
   Genes: G_SQG77422__46__1
   Rhea 19803, 19802; KEGG R03035; MetaNetX MNXR95892

144. Dephospho-CoA kinase, EC 2.7.1.24
   ATP + Dephospho-CoA -> H+ + ADP + CoA  (cytoplasm)
   Genes: G_SQG70146__46__1
   Rhea 18248, 18245; KEGG R00130; MetaNetX MNXR97762

145. Chorismate pyruvate lyase, EC 4.1.3.40
   Chorismate -> 4-Hydroxybenzoate + Pyruvate  (cytoplasm)
   Genes: G_SQG71937__46__1
   Rhea 16508, 16505; KEGG R01302; MetaNetX MNXR96711

146. Hydroxyethylthiazole kinase, EC 2.7.1.50
   ATP + 4-Methyl-5-(2-hydroxyethyl)-thiazole -> H+ + ADP + 4-Methyl-5-(2-phosphoethyl)-thiazole  (cytoplasm)
   Genes: G_SQG75451__46__1
   Rhea 24213, 24215; KEGG R04448; MetaNetX MNXR100611

147. 1,4-dihydroxy-2-napthoyl-CoA synthase
   H+ + O-Succinylbenzoyl-CoA -> H2O + 1,4-dihydroxy-2-napthoyl-CoA  (cytoplasm)
   Genes: G_SQG71743__46__1
   MetaNetX MNXR97412

148. 1,4-dihydroxy-2-napthoyl-CoA thioesterase
   H2O + 1,4-dihydroxy-2-napthoyl-CoA -> H+ + 1,4-Dihydroxy-2-naphthoate + CoA  (cytoplasm)
   Genes: G_SQG70350__46__1
   MetaNetX MNXR97413

149. Biotin sulfoxide reductase, EC 1.-.-.-
   H+ + NADPH + D-biotin d-sulfoxide -> NADP+ + H2O + Biotin  (cytoplasm)
   Genes: G_SQG77319__46__1
   Rhea 30538, 30537; KEGG R10127; MetaNetX MNXR96326

150. (L-seryl)adenylate synthase
   H+ + L-Serine + ATP <-> Diphosphate + L-seryl-AMP  (cytoplasm)
   Genes: G_SQG76191__46__1
   Rhea 28571, 28573; MetaNetX MNXR104332

151. 2-succinyl-6-hydroxy-2,4-cyclohexadiene 1-carboxylate synthase, EC 4.2.99.20
   2-succinyl-5-enolpyruvyl-6-hydroxy-3-cyclohexene-1-carboxylate -> 2-Succinyl-6-hydroxy-2,4-cyclohexadiene-1-carboxylate + Pyruvate  (cytoplasm)
   Genes: G_SQG71423__46__1
   Rhea 25598, 25600; KEGG R08166; MetaNetX MNXR111742

152. O-succinylbenzoate-CoA synthase, EC 4.2.1.113
   2-Succinyl-6-hydroxy-2,4-cyclohexadiene-1-carboxylate -> O-Succinylbenzoate + H2O  (cytoplasm)
   Genes: G_SQG74278__46__1
   Rhea 10196, 10199; KEGG R04031; MetaNetX MNXR108605

153. NAD nucleosidase, EC 3.5.1.-, 3.2.2.5, 3.2.2.6
   NAD+ + H2O -> H+ + ADPribose + Nicotinamide  (cytoplasm)
   Genes: G_SQG70108__46__1
   Rhea 16304, 16302; KEGG R00102; MetaNetX MNXR101888

154. Nicotinamidase, EC 3.5.1.19
   Nicotinamide + H2O -> Ammonium + Nicotinate  (cytoplasm)
   Genes: G_SQG78160__46__1
   Rhea 14545, 14547; KEGG R01268; MetaNetX MNXR101977

155. Nicotinic acid mononucleotide pyrophosphorylase, EC 6.3.4.21
   ATP + H2O + 5-Phospho-alpha-D-ribose 1-diphosphate + Nicotinate -> ADP + Phosphate + Diphosphate + Nicotinate D-ribonucleotide  (cytoplasm)
   Genes: G_SQG70994__46__1
   Rhea 36164, 36163; KEGG R01724; MetaNetX MNXR101909

156. GDP diphosphokinase, EC 2.7.6.5
   ATP + GDP -> H+ + Guanosine 3',5'-bis(diphosphate) + AMP  (cytoplasm)
   Genes: G_SQG70998__46__1
   Rhea 28098, 28101; MetaNetX MNXR100088

157. Guanosine-3',5'-bis(diphosphate) 3'-diphosphatase, EC 3.1.7.2
   H2O + Guanosine 3',5'-bis(diphosphate) -> GDP + Diphosphate  (cytoplasm)
   Genes: G_SQG72228__46__1
   Rhea 14254, 14255; KEGG R00336; MetaNetX MNXR103109

158. GTP diphosphokinase, EC 2.7.6.5
   ATP + GTP -> H+ + Guanosine 3'-diphosphate 5'-triphosphate + AMP  (cytoplasm)
   Genes: G_SQG70998__46__1
   Rhea 22091, 22089; KEGG R00429; MetaNetX MNXR100457

159. Guanosine-5'-triphosphate,3'-diphosphate diphosphatase, EC 3.6.1.40, 3.6.1.11
   Guanosine 3'-diphosphate 5'-triphosphate + H2O -> H+ + Phosphate + Guanosine 3',5'-bis(diphosphate)  (cytoplasm)
   Genes: G_SQG76917__46__1 or G_SQG76917__46__1
   Rhea 13074, 13073; KEGG R03409; MetaNetX MNXR100099

160. Guanosine 3'-diphosphate 5'-triphosphate 3'-diphosphatase, EC 3.1.7.2
   Guanosine 3'-diphosphate 5'-triphosphate + H2O -> Diphosphate + GTP  (cytoplasm)
   Genes: G_SQG72228__46__1
   Rhea 33058, 33057; MetaNetX MNXR100094

161. Lipoate-ATP adenylate transferase, EC 6.3.1.20, 2.7.7.63
   ATP + Lipoate -> Diphosphate + Lipoyl-AMP  (cytoplasm)
   Genes: G_SQG72077__46__1
   Rhea 12914, 12915; KEGG R07770; MetaNetX MNXR101081

162. Thiamine kinase, EC 2.7.1.89
   ATP + Thiamin -> H+ + ADP + Thiamin monophosphate  (cytoplasm)
   Genes: G_SQG70194__46__1 or G_SQG78037__46__1
   MetaNetX MNXR138875

163. Aspartate 1-decarboxylase, EC 4.1.1.15, 4.1.1.11
   H+ + L-Aspartate -> Beta-Alanine + CO2  (cytoplasm)
   Genes: G_SQG71515__46__1
   Rhea 19500, 19499; KEGG R00489; MetaNetX MNXR96077

164. 4-amino-4-deoxychorismate synthase, EC 2.6.1.85
   Chorismate + L-Glutamine -> L-Glutamate + 4-amino-4-deoxychorismate  (cytoplasm)
   Genes: G_SQG69955__46__1 and (G_SQG70541__46__1 or G_SQG70541__46__1)
   Rhea 11672, 11675; KEGG R01716; MetaNetX MNXR95440

165. 4-aminobenzoate synthase, EC 4.1.3.38
   4-amino-4-deoxychorismate -> H+ + Pyruvate + 4-Aminobenzoate  (cytoplasm)
   Genes: G_SQG70540__46__1
   Rhea 16201, 16203; KEGG R05553; MetaNetX MNXR95436

166. NAD diphosphatase, EC 3.6.1.22, 3.6.1.9
   NAD+ + H2O -> 2 H+ + NMN + AMP  (cytoplasm)
   Genes: G_SQG70968__46__1
   Rhea 11802, 11800; KEGG R00103; MetaNetX MNXR101861

167. Nicotinamide-nucleotide amidase, EC 3.5.1.42
   H2O + NMN -> Ammonium + Nicotinate D-ribonucleotide  (cytoplasm)
   Genes: G_SQG76350__46__1 or G_SQG77406__46__1
   Rhea 12402, 12400; KEGG R02322; MetaNetX MNXR101969

168. Glutathione hydralase (periplasmic), EC 3.4.19.13
   H2O + Reduced glutathione -> Cys Gly + L-Glutamate  (periplasm)
   Genes: G_SQG70502__46__1
   Rhea 28809, 28808; KEGG R00494; MetaNetX MNXR100136

169. NADP phosphatase, EC 3.1.3.2, 3.1.3.-, 3.1.3.1
   NADP+ + H2O -> NAD+ + Phosphate  (cytoplasm)
   Genes: G_SQG76508__46__1
   Rhea 28050, 28052; KEGG R00118; MetaNetX MNXR101798

170. L-aspartate oxidase
   L-Aspartate + Ubiquinone-8 -> H+ + Ubiquinol-8 + Iminoaspartate  (cytoplasm)
   Genes: G_SQG69857__46__1 or G_SQG69857__46__1
   Rhea 28685, 28686; MetaNetX MNXR96091

171. Quinolinate synthase, EC 2.5.1.72
   Dihydroxyacetone phosphate + Iminoaspartate -> Quinolinate + Phosphate + 2 H2O  (cytoplasm)
   Genes: G_SQG69858__46__1
   Rhea 25889, 25891; KEGG R04292; MetaNetX MNXR103400

172. Nicotinate-nucleotide diphosphorylase (carboxylating), EC 2.4.2.19
   2 H+ + Quinolinate + 5-Phospho-alpha-D-ribose 1-diphosphate -> Diphosphate + Nicotinate D-ribonucleotide + CO2  (cytoplasm)
   Genes: G_SQG70297__46__1
   Rhea 12735, 12733; KEGG R03348; MetaNetX MNXR101980

173. L-aspartate oxidase, EC 1.5.99
   L-Aspartate + Fumarate -> H+ + Iminoaspartate + Succinate  (cytoplasm)
   Genes: G_SQG69857__46__1 or G_SQG69857__46__1
   Rhea 30043, 30045; MetaNetX MNXR96093

174. L-aspartate oxidase, EC 1.4.3.16
   L-Aspartate + O2 -> H+ + Hydrogen peroxide + Iminoaspartate  (cytoplasm)
   Genes: G_SQG69857__46__1 or G_SQG69857__46__1
   Rhea 25879, 25878; KEGG R00481; MetaNetX MNXR96094

175. Cyclic pyranopterin monophosphate synthase, EC 4.1.99.18
   H2O + GTP -> Cyclic pyranopterin monophosphate + Diphosphate  (cytoplasm)
   Genes: G_SQG74328__46__1 and G_SQG77102__46__1
   MetaNetX MNXR142714

176. Tyrosine lyase, EC 4.1.99.19
   L-Tyrosine + S-Adenosyl-L-methionine + NADPH -> H+ + P-Cresol + L-Methionine + 5'-Deoxyadenosine + NADP+ + Dehydroglycine  (cytoplasm)
   Genes: G_SQG70095__46__1
   Rhea 26361, 26363; MetaNetX MNXR104993

177. S-adenosylmethione:2-demthylmenaquinole methyltransferase (menaquinone 8), EC 2.1.1.163
   S-Adenosyl-L-methionine + 2-Demethylmenaquinol 8 -> H+ + S-Adenosyl-L-homocysteine + Menaquinol 8  (cytoplasm)
   Genes: G_SQG70086__46__1
   Rhea 30064, 30063; MetaNetX MNXR95819

178. FAD reductase, EC 1.5.1.45, 1.5.1.30
   H+ + NADPH + FAD -> FADH2 + NADP+  (cytoplasm)
   Genes: G_SQG76977__46__1
   Rhea 30154, 30151; KEGG R09520; MetaNetX MNXR99216

179. Acyl-carrier protein synthase, EC 2.7.8.7
   Apoprotein + CoA -> H+ + Adenosine 3',5'-bisphosphate + Acyl carrier protein  (cytoplasm)
   Genes: G_SQG76732__46__1
   MetaNetX MNXR95403

180. NAD synthase (nh3), EC 6.3.5.1, 6.3.1.5
   Ammonium + ATP + Deamino-NAD+ -> H+ + NAD+ + Diphosphate + AMP  (cytoplasm)
   Genes: G_SQG71909__46__1
   Rhea 21188, 21190; KEGG R00189; MetaNetX MNXR101897

181. Malonyl-CoA methyltransferase
   S-Adenosyl-L-methionine + Malonyl CoA -> Malonyl-CoA methyl ester + S-Adenosyl-L-homocysteine  (cytoplasm)
   Genes: G_SQG76719__46__1
   Rhea 34900, 34899; MetaNetX MNXR101337

182. 3-Oxo-glutaryl-[ACP] methyl ester synthase
   H+ + Malonyl-CoA methyl ester + Malonyl-[acyl-carrier protein] -> 3-Oxo-glutaryl-[acyl-carrier protein] methyl ester + CoA + CO2  (cytoplasm)
   Genes: G_SQG71016__46__1
   MetaNetX MNXR102161

183. 3-Oxo-glutaryl-[ACP] methyl ester reductase
   H+ + 3-Oxo-glutaryl-[acyl-carrier protein] methyl ester + NADPH -> 3-Hydroxyglutaryl-[acyl-carrier protein] methyl ester + NADP+  (cytoplasm)
   Genes: G_SQG71018__46__1
   MetaNetX MNXR102160

184. 3-Oxo-glutaryl-[ACP] methyl ester dehydratase, EC 4.2.1.59
   3-Hydroxyglutaryl-[acyl-carrier protein] methyl ester -> Enoylglutaryl-[acyl-carrier protein] methyl ester + H2O  (cytoplasm)
   Genes: G_SQG71691__46__1 or G_SQG72041__46__1
   KEGG R10117; MetaNetX MNXR102159

185. Enoylglutaryl-[ACP] methyl ester reductase, EC 1.3.1.10
   H+ + Enoylglutaryl-[acyl-carrier protein] methyl ester + NADPH -> Glutaryl-[acyl-carrier protein] methyl ester + NADP+  (cytoplasm)
   Genes: G_SQG77045__46__1
   KEGG R10118; MetaNetX MNXR97906

186. 3-Oxo-pimeloyl-[ACP] methyl ester synthase
   H+ + Glutaryl-[acyl-carrier protein] methyl ester + Malonyl-[acyl-carrier protein] -> 3-Oxo-pimeloyl-[acyl-carrier protein] methyl ester + CO2 + Acyl carrier protein  (cytoplasm)
   Genes: G_SQG71020__46__1
   MetaNetX MNXR102208

187. 3-Oxo-pimeloyl-[ACP] methyl ester reductase
   H+ + 3-Oxo-pimeloyl-[acyl-carrier protein] methyl ester + NADPH -> 3-Hydroxypimeloyl-[acyl-carrier protein] methyl ester + NADP+  (cytoplasm)
   Genes: G_SQG71018__46__1
   MetaNetX MNXR102207

188. 3-Oxo-pimeloyl-[ACP] methyl ester dehydratase, EC 4.2.1.59
   3-Hydroxypimeloyl-[acyl-carrier protein] methyl ester -> Enoylpimeloyl-[acyl-carrier protein] methyl ester + H2O  (cytoplasm)
   Genes: G_SQG71691__46__1 or G_SQG72041__46__1
   KEGG R10121; MetaNetX MNXR102206

189. Enoylpimeloyl-[ACP] methyl ester reductase, EC 1.3.1.10
   H+ + Enoylpimeloyl-[acyl-carrier protein] methyl ester + NADPH -> Pimeloyl-[acyl-carrier protein] methyl ester + NADP+  (cytoplasm)
   Genes: G_SQG77045__46__1
   KEGG R10122; MetaNetX MNXR97945

190. Pimeloyl-[ACP] methyl ester esterase, EC 3.1.1.85
   Pimeloyl-[acyl-carrier protein] methyl ester + H2O -> Pimeloyl-[acyl-carrier protein] + Methanol  (cytoplasm)
   Genes: G_SQG76718__46__1
   KEGG R09725; MetaNetX MNXR103041

191. Biotin sulfoxide reductase
   H+ + NADH + D-biotin d-sulfoxide -> NAD+ + H2O + Biotin  (cytoplasm)
   Genes: G_SQG71793__46__1
   Rhea 30534, 30532; MetaNetX MNXR96325